One subsystem of GCA_000011065.1 (dienerlab/2026_strain_course), a genome-scale metabolic model of an organism or community that the file does not name: 13 reactions and 9 genes.

reaction | equation | compartment | EC | gene rule | PMID
Phosphoenolpyruvate:UDP-N-acetyl-D-glucosamine 1-carboxyvinyl-transferase | Phosphoenolpyruvate + UDP-N-acetylglucosamine → Phosphate + UDP-N-acetylglucosamine enolpyruvate | cytosol | 2.5.1.7 | AE015928_1_2058 | -
UDP-N-acetylmuramate:NADP+ oxidoreductase | H+ + NADH + UDP-N-acetylglucosamine enolpyruvate → NAD + UDP-MurNAc | cytosol | 1.3.1.98 | AE015928_1_1404 | -
UDP-N-acetylmuramate:L-alanine ligase (ADP-forming) | ATP + L-Alanine + UDP-MurNAc → H+ + ADP + Phosphate + UDP-N-acetylmuramoyl-L-alanine | cytosol | 6.3.2.8 | AE015928_1_3534 | -
UDP-N-acetylmuramoyl-L-alanine:D-glutamate ligase(ADP-forming) | ATP + D-Glutamate + UDP-N-acetylmuramoyl-L-alanine → H+ + ADP + Phosphate + UDP-N-acetylmuramoyl-L-alanyl-D-glutamate | cytosol | 6.3.2.9 | AE015928_1_3538 | -
UDP-N-acetylmuramoyl-L-alanyl-D-glutamate:(L)-meso-2,6-diaminoheptanedioate gamma-ligase (ADP-forming) | ATP + meso-2,6-Diaminopimelate + UDP-N-acetylmuramoyl-L-alanyl-D-glutamate → H+ + ADP + Phosphate + UDP-N-acetylmuramoyl-L-alanyl-D-gamma-glutamyl-meso-2-6-diaminopimelate | cytosol | 6.3.2.13 | AE015928_1_3541 | -
UDP-N-acetylmuramoyl-L-alanyl-D-glutamyl-meso-2,6-diaminoheptanedioate:D-alanyl-D-alanine ligase(ADP-forming) | ATP + Ala-Ala + UDP-N-acetylmuramoyl-L-alanyl-D-gamma-glutamyl-meso-2-6-diaminopimelate → H+ + ADP + Phosphate + UDP-N-acetylmuramoyl-L-alanyl-D-glutamyl-6-carboxy-L-lysyl-D-alanyl- D-alanine | cytosol | 6.3.2.10 | AE015928_1_3737 | -
UDP-N-acetylmuramoyl-L-alanyl-gamma-D-glutamyl-meso-2,6-diaminopimeloyl-D-alanyl-D-alanine:undecaprenyl-phosphate phospho-N-acetylmuramoyl-pentapeptide-transferase | UDP-N-acetylmuramoyl-L-alanyl-D-glutamyl-6-carboxy-L-lysyl-D-alanyl- D-alanine + Undecaprenylphosphate ⇌ UMP + Undecaprenyl-diphospho-N-acetylmuramoyl-L-alanyl-D-glutamyl-meso-2-6-diaminopimeloyl-D-alanyl-D-alanine | cytosol | 2.7.8.13 | AE015928_1_3540 | -
UDPMurAc(oyl-L-Ala-D-gamma-Glu-L-Lys-D-Ala-D-Ala):undecaprenyl-phosphate phospho-N-acetylmuramoyl-pentapeptide-transferase | UDPMurAc(oyl-L-Ala-D-gamma-Glu-L-Lys-D-Ala-D-Ala) + Undecaprenylphosphate ⇌ UMP + MurAc(oyl-L-Ala-D-gamma-Glu-L-Lys-D-Ala-D-Ala)-diphospho- undecaprenol | cytosol | 2.7.8.13 | AE015928_1_3540 | -
UDP-N-acetyl-D-glucosamine:N-acetyl-alpha-D-muramyl(oyl-L-Ala-gamma-D-Glu-L-Lys-D-Ala-D-Ala)-diphosphoundecaprenol 4-beta-N-acetylglucosaminlytransferase | UDP-N-acetylglucosamine + MurAc(oyl-L-Ala-D-gamma-Glu-L-Lys-D-Ala-D-Ala)-diphospho- undecaprenol ⇌ UDP + Undecaprenyl-diphospho-N-acetylmuramoyl-(N-acetylglucosamine)-L-alanyl-gamma-D-glutamyl-L-lysyl-D-alanyl-D-alanine | cytosol | 2.4.1.227 | AE015928_1_3536 | -
UDP-N-acetyl-D-glucosamine:undecaprenyl-diphospho-N-acetylmuramoyl-L-alanyl-gamma-D-glutamyl-meso-2,6-diaminopimeloyl-D-alanyl-D-alanine 4-beta-N-acetylglucosaminlytransferase | UDP-N-acetylglucosamine + Undecaprenyl-diphospho-N-acetylmuramoyl-L-alanyl-D-glutamyl-meso-2-6-diaminopimeloyl-D-alanyl-D-alanine ⇌ UDP + Undecaprenyl-diphospho-N-acetylmuramoyl--N-acetylglucosamine-L-ala-D-glu-meso-2-6-diaminopimeloyl-D-ala-D-ala | cytosol | 2.4.1.227 | AE015928_1_3536 | -
UDP-N-acetylmuramate:NADP+ oxidoreductase | H+ + NADPH + UDP-N-acetylglucosamine enolpyruvate → NADP + UDP-MurNAc | cytosol | 1.3.1.98 | AE015928_1_1404 | -
D-AlanineD-Alanine ligase (ADP-forming) | ATP + 2 D-Alanine → H+ + ADP + Phosphate + Ala-Ala | cytosol | 6.3.2.4 | AE015928_1_3806 | -
UDP-N-acetylmuramoyl-L-alanyl-D-glutamyl-L-lysine:alanyl-D-alanine ligase (ADP-forming) | ATP + Ala-Ala + UDP-N-acetylmuramoyl-L-alanyl-D-glutamyl-L-lysine → H+ + ADP + Phosphate + UDP-N-acetylmuramoyl-L-alanyl-D-glutamyl-L-lysyl-D-alanyl-D-alanine | cytosol | 6.3.2.10 | AE015928_1_3737 | -

Genes: AE015928_1_2058, AE015928_1_3806, AE015928_1_3538, AE015928_1_3541, AE015928_1_1404, AE015928_1_3534, AE015928_1_3737, AE015928_1_3536, AE015928_1_3540

Subsystem: PEPTIDOGLYCANSYN-PWY2